DvH_v4.1 (marichards/Dvh_Model): Reactions with no subsystem
Organism: an organism or community that the file does not name
47 reactions and 78 genes.

1. 3-Phosphoserine:2-oxoglutarate aminotransferase (rxn02914), EC 2.6.1.52
   2-Oxoglutarate + phosphoserine <-> 3-Phosphonooxypyruvate + L-Glutamate  (cytosol)
   Genes: 209431

2. bio_DvH_85gam
   0.000223 Pyridoxal phosphate + 0.1759 L-Phenylalanine + 0.007106 Fe2+ + 0.003158 Cu2+ + 0.2411 L-Asparagine + 0.000223 Tetrahydrofolate + 0.01945 kdo2-lipid iva + 5.5e-05 Bactoprenyl diphosphate + 0.2632 L-Glutamine + 0.05684 L-Tryptophan + 0.011843 NH3 + 0.3432 L-Lysine + 0.4505 L-Leucine + 0.0196 TTP + 0.2411 L-Aspartate + 0.09474 L-Histidine + 0.2211 L-Proline + 0.6126 Glycine + 0.2537 L-Threonine + 0.003158 Zn2+ + 0.1776 K+ + 0.1335 CTP + 79.6515 H2O + 0.5137 L-Alanine + 0.013263 Peptidoglycan polymer (n subunits) + 0.2158 L-Serine + 0.003158 Molybdate + 0.1537 L-Methionine + 0.003948 Sulfate + 85.175 ATP + 0.007895 Mg + 0.003158 Co2+ + 0.0336 dGTP + 0.000576 CoA + 0.000447 NADP + 0.000223 TPP + 0.063814 phosphatidylethanolamine dihexadecanoyl + 0.2632 L-Glutamate + 0.0336 dCTP + 0.003158 Mn2+ + 0.000223 5-10-Methylenetetrahydrofolate + 0.09158 L-Cysteine + 0.0196 dATP + 0.2958 L-Arginine + 0.004737 Cl- + 0.007106 fe3 + 0.000223 Riboflavin + 0.1441 UTP + 0.2905 L-Isoleucine + 0.000223 S-Adenosyl-L-methionine + 0.1379 L-Tyrosine + 0.004737 Ca2+ + 0.075214 phosphatidylethanolamine dihexadec-9enoyl + 0.000223 FAD + 0.001831 NAD + 0.4232 L-Valine + 0.000223 10-Formyltetrahydrofolate + 0.2151 GTP -> 84.9961 Phosphate + 85 H+ + 0.773925 PPi + 85 ADP + 0.013263 Peptidoglycan polymer (n-1 subunits)  (cytosol)

3. L-O-Phosphoserine phosphohydrolase (rxn00420), EC 3.1.3.3
   H2O + phosphoserine <-> Phosphate + H+ + L-Serine  (cytosol)

4. 5,6,7,8-Tetrahydrofolate:NADP+ oxidoreductase (rxn00686), EC 1.5.1.3
   Tetrahydrofolate + NADP <-> NADPH + H+ + Dihydrofolate  (cytosol)

5. ATP:L-homoserine O-phosphotransferase (rxn01300), EC 2.7.1.39
   L-Homoserine + ATP <-> O-Phospho-L-homoserine + ADP  (cytosol)

6. Niacin transport (rxn05310)
   Niacin [extracellular space] -> Niacin [cytosol]

7. Formate Transport (rxn14414)
   H+ [extracellular space] + Formate [extracellular space] <-> H+ [cytosol] + Formate [cytosol]

8. sulfate transport in via proton symport (rxn05651A), EC 2.A.53.-.-
   2 H+ [extracellular space] + Sulfate [extracellular space] <-> 2 H+ [cytosol] + Sulfate [cytosol]

9. (3R)-3-Hydroxydecanoyl-[acyl-carrier protein] hydro-lyase (rxn06688A), EC 4.2.1.60
   (R)-3-Hydroxydecanoyl-[acyl-carrier protein] -> H2O + cis-dec-3-enoyl-[acyl-carrier protein]  (cytosol)
   Genes: 207856

10. 3-oxoacyl-[acyl-carrier-protein] synthase (n-C12:1) (rxn07997), EC 2.3.1.41
   H+ + Malonyl-acyl-carrierprotein- + cis-dec-3-enoyl-[acyl-carrier protein] <-> ACP + CO2 + 3-oxo-cis-dodec-5-enoyl-[acyl-carrier protein]  (cytosol)
   Genes: 206643 and 206646 and 208060

11. oxoacyl-[acyl-carrier-protein] reductase (n-C12:1) (rxn079873), EC 1.1.1.100
   NADPH + H+ + 3-oxo-cis-dodec-5-enoyl-[acyl-carrier protein] -> NADP + (R)-3-hydroxy-cis-dodec-5-enoyl-[acyl-carrier protein]  (cytosol)
   Genes: (206645) or (208656)

12. 3-hydroxyacyl-[acyl-carrier-protein] dehydratase (n-C12:1) (rxn07976), EC 4.2.1.61
   (R)-3-hydroxy-cis-dodec-5-enoyl-[acyl-carrier protein] -> H2O + trans-3-cis-5-dodecenoyl-[acyl-carrier protein]  (cytosol)
   Genes: 207856

13. enoyl-[acyl-carrier-protein] reductase (NADPH) (n-C12:1) (rxn08387), EC 1.3.1.10
   NADPH + H+ + trans-3-cis-5-dodecenoyl-[acyl-carrier protein] -> NADP + cis-dodec-5-enoyl-[acyl-carrier protein]  (cytosol)
   Genes: 206221

14. 3-oxoacyl-[acyl-carrier-protein] synthase (n-C14:1) (rxn07998), EC 2.3.1.41
   H+ + Malonyl-acyl-carrierprotein- + cis-dodec-5-enoyl-[acyl-carrier protein] -> ACP + CO2 + 3-oxo-cis-myristol-7-eoyl-[acyl-carrier protein]  (cytosol)
   Genes: 206643 and 206646 and 208060

15. 3-oxoacyl-[acyl-carrier-protein] reductase (n-C14:1) (rxn07989), EC 1.1.1.100
   NADPH + H+ + 3-oxo-cis-myristol-7-eoyl-[acyl-carrier protein] -> NADP + (R)-3-hydroxy-cis-myristol-7-eoyl-[acyl-carrier protein]  (cytosol)
   Genes: (208656) or (208058) or (208656)

16. 3-hydroxyacyl-[acyl-carrier-protein] dehydratase (n-C14:1) (rxn07977), EC 4.2.1.61
   (R)-3-hydroxy-cis-myristol-7-eoyl-[acyl-carrier protein] -> H2O + trans-3-cis-7-myristoleoyl-[acyl-carrier protein]  (cytosol)
   Genes: 207856

17. enoyl-[acyl-carrier-protein] reductase (NADPH) (n-C14:1) (rxn08391), EC 1.3.1.10
   NADPH + H+ + trans-3-cis-7-myristoleoyl-[acyl-carrier protein] -> Tetradecenoyl-ACP + NADP  (cytosol)
   Genes: 206221

18. 3-oxoacyl-[acyl-carrier-protein] synthase (n-C16:1) (rxn08000), EC 2.3.1.41
   H+ + Tetradecenoyl-ACP + Malonyl-acyl-carrierprotein- -> ACP + CO2 + 3-oxo-cis-palm-9-eoyl-[acyl-carrier protein]  (cytosol)
   Genes: 206643 and 206646 and 208060

19. 3-oxoacyl-[acyl-carrier-protein] reductase (n-C16:1) (rxn07991), EC 1.1.1.100
   NADPH + H+ + 3-oxo-cis-palm-9-eoyl-[acyl-carrier protein] -> NADP + (R)-3-hydroxy-cis-palm-9-eoyl-[acyl-carrier protein]  (cytosol)
   Genes: (208656) or (208058) or (208656)

20. 3-hydroxyacyl-[acyl-carrier-protein] dehydratase (n-C16:1) (rxn07978), EC 4.2.1.61
   (R)-3-hydroxy-cis-palm-9-eoyl-[acyl-carrier protein] -> H2O + trans-3-cis-9-palmitoleoyl-[acyl-carrier protein]  (cytosol)
   Genes: 207856

21. enoyl-[acyl-carrier-protein] reductase (NADPH) (n-C16:1) (rxn08395), EC 1.3.1.10
   NADPH + H+ + trans-3-cis-9-palmitoleoyl-[acyl-carrier protein] -> NADP + Hexadecenoyl-ACP  (cytosol)
   Genes: 206221

22. 3-oxoacyl-[acyl-carrier-protein] synthase (n-C18:1) (rxn08002), EC 2.3.1.41
   H+ + Malonyl-acyl-carrierprotein- + Hexadecenoyl-ACP -> ACP + CO2 + 3-oxo-cis-vacc-11-enoyl-[acyl-carrier protein]  (cytosol)
   Genes: 206643 and 206646 and 208060

23. 3-oxoacyl-[acyl-carrier-protein] reductase (n-C18:1) (rxn07993), EC 1.1.1.100
   NADPH + H+ + 3-oxo-cis-vacc-11-enoyl-[acyl-carrier protein] -> NADP + (R)-3-hydroxy-cis-vacc-11-enoyl-[acyl-carrier protein]  (cytosol)
   Genes: (208656) or (208058) or (208656)

24. 3-hydroxyacyl-[acyl-carrier-protein] dehydratase (n-C18:1) (rxn07980), EC 4.2.1.61
   (R)-3-hydroxy-cis-vacc-11-enoyl-[acyl-carrier protein] -> H2O + trans-3-cis-11-vacceoyl-[acyl-carrier protein]  (cytosol)
   Genes: 207856

25. enoyl-[acyl-carrier-protein] reductase (NADPH) (n-C18:1) (rxn08399), EC 1.3.1.10
   NADPH + H+ + trans-3-cis-11-vacceoyl-[acyl-carrier protein] -> Octadecenoyl-ACP + NADP  (cytosol)
   Genes: 206221

26. Sodium-alaninie symporter (rxn05215)
   L-Alanine [cytosol] + Na+ [cytosol] <-> Na+ [extracellular space] + L-Alanine [extracellular space]
   Genes: 206150

27. ethanol reversible transport (rxn09683)
   Ethanol [cytosol] <-> Ethanol [extracellular space]

28. Cysteine uptake (rxn05237), EC 3.6.3.21
   H2O [cytosol] + ATP [cytosol] + L-Cysteine [extracellular space] -> Phosphate [cytosol] + H+ [cytosol] + ADP [cytosol] + L-Cysteine [cytosol]

29. O-Succinyl-L-homoserine succinate-lyase (adding cysteine) (rxn01816), EC 2.5.1.48
   H+ + Succinate + Cystathionine <-> L-Cysteine + O-Succinyl-L-homoserine  (cytosol)

30. Pyruvate transport via proton symport (rxn05469)
   H+ [extracellular space] + Pyruvate [extracellular space] <-> H+ [cytosol] + Pyruvate [cytosol]

31. ATP synthase (four protons for one ATP) (rxn10042), EC 3.6.3.14, 7.1.2.2
   Phosphate [cytosol] + 4 H+ [extracellular space] + ADP [cytosol] <-> 3 H+ [cytosol] + H2O [cytosol] + ATP [cytosol]
   Genes: 206201 and 206202 and 206203 and 206204 and 206205 and 206206 and 206207 and 206347 and 206348 and (206350)

32. glyceraldehyde ferredoxin oxidoreductase (rxn14108A), EC 1.2.7.5
   Oxidizedferredoxin + H2O + Glyceraldehyde3-phosphate -> Reducedferredoxin + 3-Phosphoglycerate + 3 H+  (cytosol)
   Genes: 206111 or 206619

33. rnf (Ferredoxin-NAD(+) reductase (rxn14416)
   Reducedferredoxin [cytosol] + 2 H+ [cytosol] + NAD [cytosol] <-> Oxidizedferredoxin [cytosol] + H+ [extracellular space] + NADH [cytosol]
   Genes: 208298 and 208299 and 208299 and 208300 and 208301 and 208302 and 208303

34. Hdr/Flox (rxn14417A)
   Reducedferredoxin + 2 NAD + Cytochrome-C-ox <-> Oxidizedferredoxin + 2 NADH + DsrC(ox)  (cytosol)
   Genes: 207889 and 207890 and 207891 and 207892 and 207893 and 207894 and 207895

35. Coo Hydrogenase (rxn14418)
   Reducedferredoxin [cytosol] + 4 H+ [cytosol] + Menaquinol 8 [cytosol] <-> Oxidizedferredoxin [cytosol] + 2 H+ [extracellular space] + Menaquinone 8 [cytosol] + 2 H2 [extracellular space]
   Genes: 207772 and 207774 and 207775 and 207776 and 207777 and 207778

36. glyceraldehyde ferredoxin oxidoreductase (rxn14108), EC 1.2.7.5
   Oxidizedferredoxin [cytosol] + H2O [cytosol] + D-Glyceraldehyde [cytosol] -> Reducedferredoxin [cytosol] + 3 H+ [extracellular space] + Glycerate [cytosol]
   Genes: (206111) or (206619)

37. QMOa (rxn11934B), EC 1.8.99.2
   Reducedferredoxin [cytosol] + 2 APS [cytosol] + 4 H+ [cytosol] + Menaquinol 8 [cytosol] <-> 2 Sulfite [cytosol] + Oxidizedferredoxin [cytosol] + 2 H+ [extracellular space] + Menaquinone 8 [cytosol] + 2 AMP [cytosol]
   Genes: 206273 and 206274 and 206275 and 206276 and 206277

38. Sulfite Reductase (DsrABC) (rxn14403)
   Sulfite + H+ + 3 Cytochrome-C-ox <-> H2S + 3 H2O + 3 DsrC(ox)  (cytosol)
   Genes: 209338 and 209339 and 208282

39. H2S transport (rxn14415)
   H2S [cytosol] -> H2S [extracellular space]

40. L-Lactate dehydrogenase (menaquinone) (rxn08793A), EC 1.1.2.3
   L-Lactate + DsrC(ox) -> Pyruvate + Cytochrome-C-ox  (cytosol)
   Genes: (208541 and 208542) or 209544 or 208290 or 209186

41. Hmc (rxn14413A)
   Menaquinone 8 [cytosol] + Cytochrome c3+ [extracellular space] + 1.5 Cytochrome-C-ox [cytosol] <-> Cytochrome c2+ [extracellular space] + H+ [cytosol] + Menaquinol 8 [cytosol] + 1.5 DsrC(ox) [cytosol]
   Genes: 209475 and 209474 and 209473 and 209472 and 209471 and 209470

42. QRC (rxn14412)
   2 Cytochrome c2+ [extracellular space] + 2 H+ [cytosol] + Menaquinone 8 [cytosol] -> Menaquinol 8 [cytosol] + 2 Cytochrome c3+ [extracellular space]
   Genes: 206116 and 206117 and 206118 and 11399161

43. Formate:NAD+ oxidoreductase (rxn00371A), EC 1.17.1.9, 1.2.1.2
   2 Cytochrome c3+ + Formate -> 2 Cytochrome c2+ + H+ + CO2  (extracellular space)
   Genes: (209531 and 209532) or (208320 and 208319 and 208318)

44. DsrMJKOP_cytc3 (rxn14405)
   2 Cytochrome c2+ [extracellular space] + 2 H+ [cytosol] + DsrC(ox) [cytosol] -> 2 Cytochrome c3+ [extracellular space] + Cytochrome-C-ox [cytosol]
   Genes: 408312 and 206730 and 206729 and 206728 and 206727 Closed in the default model.

45. Tmc (rxn14419)
   2 Cytochrome c3+ [extracellular space] + Cytochrome-C-ox [cytosol] <-> 2 Cytochrome c2+ [extracellular space] + 2 H+ [cytosol] + DsrC(ox) [cytosol]
   Genes: 209197 and 209198 and 209199 and 209200

46. DsrMJKOPmix (rxn14420)
   2 Cytochrome c2+ [extracellular space] + 4 H+ [cytosol] + DsrC(ox) [cytosol] -> 2 H+ [extracellular space] + 2 Cytochrome c3+ [extracellular space] + Cytochrome-C-ox [cytosol]
   Genes: 408312 and 206730 and 206729 and 206728 and 206727 Closed in the default model.

47. DsrMJKOP_mql (rxn14404)
   2 H+ [cytosol] + Menaquinol 8 [cytosol] + DsrC(ox) [cytosol] -> 2 H+ [extracellular space] + Menaquinone 8 [cytosol] + Cytochrome-C-ox [cytosol]
   Genes: 408312 and 206730 and 206729 and 206728 and 206727

Genes: 209431, 206111, 206619, 208298, 208299, 208300, 208301, 208302, 208303, 208541, 208542, 209544, 208290, 209186, 207889, 207890, 207891, 207892, 207893, 207894, 207895, 206116, 206117, 206118, 11399161, 207856, 206643, 206646, 208060, 206645, 208656, 206221, 208058, 206150, 207772, 207774, 207775, 207776, 207777, 207778, 209531, 209532, 208320, 208319, 208318, 408312, 206730, 206729, 206728, 206727, 206201, 206202, 206203, 206204, 206205, 206206, 206207, 206347, 206348, 206350, 209338, 209339, 208282, 209475, 209474, 209473, 209472, 209471, 209470, 209197, 209198, 209199, 209200, 206273, 206274, 206275, 206276, 206277